Vitamin B6 metabolism in Leptospira interrogans serovar Bataviae
Subsystem of 312175.13 (emmamglass/PATHGENN), a genome-scale metabolic model of Leptospira interrogans serovar Bataviae. It holds 11 reactions and 8 genes.
The model file names no subsystems; reactions are grouped by the subsystem or pathway that their identifiers have in BiGG, VMH, KEGG or MetaCyc, so a group may be only a fragment of its pathway.
Gene identifiers with a prefix, such as lil:LA_0366, appear to be sequence matches in KEGG and can belong to other species.

- 4-(Phosphonooxy)-threonine + 2-Oxoglutarate ⇌ 2-Oxo-3-hydroxy-4-phosphobutanoate + L-Glutamate in the cytosol. O-Phospho-4-hydroxy-L-threonine:2-oxoglutarate aminotransferase (EC 2.6.1.52), encoded by lil:LA_0366.
- 4-Phosphoerythronate + NAD ⇌ 2-Oxo-3-hydroxy-4-phosphobutanoate + NADH + H+ in the cytosol. 4-phospho-D-erythronate:NAD+ 2-oxidoreductase (EC 1.1.1.290), encoded by lkm:EFP84_14305.
- Pyridoxol + NADP ⇌ Pyridoxal + NADPH + H+ in the cytosol. PYRIDOXINE-4-DEHYDROGENASE-RXN (EC 1.1.1.65), encoded by samy:DB32_004143.
- H2O + 4-(Phosphonooxy)-threonine → 4-Hydroxy-L-threonine + Phosphate in the cytosol. O-Phospho-4-hydroxy-L-threonine phospho-lyase (adding water) (EC 4.2.3.1), encoded by lil:LA_3747 or camp:CFT03427_1061.
- NAD + 4-(Phosphonooxy)-threonine ⇌ 2-Amino-3-oxo-4-phosphonooxybutyrate + NADH + H+ in the cytosol. NAD-dependent threonine 4-phosphate dehydrogenase (EC 1.1.1.262), encoded by lis:LIL_12910.
- H+ + 2-Amino-3-oxo-4-phosphonooxybutyrate → CO2 + 3-Amino-2-oxopropyl phosphate in the cytosol. rxn05116, encoded by lis:LIL_12910.
- 3-Amino-2-oxopropyl phosphate + 1-deoxy-D-xylulose5-phosphate → Pyridoxine phosphate + 2 H2O + Phosphate + H+ in the cytosol. pyridoxine 5'-phosphate synthase (EC 2.6.99.2), encoded by lis:LIL_12376.
- O2 + Pyridoxine phosphate → Pyridoxal phosphate + H2O2 in the cytosol. 1.4.3.5 (Plastidal), encoded by lil:LA_1166.
- H2O + O2 + Pyridoxamine phosphate → NH3 + Pyridoxal phosphate + H2O2 in the cytosol. 1.4.3.5 (Plastidal), encoded by lil:LA_1166.
- O2 + Pyridoxol → H2O2 + Pyridoxal in the cytosol. Pyridoxine:oxygen oxidoreductase (deaminating) (EC 1.1.3.12, 1.4.3.5), encoded by lil:LA_1166.
- PM + H2O + O2 → NH3 + H2O2 + Pyridoxal in the cytosol. Pyridoxamine:oxygen oxidoreductase (deaminating) (EC 1.4.3.5), encoded by lil:LA_1166.